Glycerophospholipid metabolism - Chitinophaga sp. 180180018-2
KEGG pathway chii00564
Organism: Chitinophaga sp. 180180018-2 (Prokaryotes > Bacteria > Bacteroidota > Chitinophaga)
Genes are placed on KEGG's reference pathway by orthology. The organism may not use every step.
Only part of this genome's gene assignments is listed here.
Class: Metabolism > Lipid metabolism

Reactions:
Phosphatidylcholine => Choline phosphate + 1,2-Diacyl-sn-glycerol. Phosphatidylcholine + H2O <=> 1,2-Diacyl-sn-glycerol + Choline phosphate (R01312, EC 3.1.4.3). Catalysed by phospholipase C: UNH65_23645.
Phosphatidylethanolamine => Ethanolamine phosphate + 1,2-Diacyl-sn-glycerol. Phosphatidylethanolamine + H2O <=> 1,2-Diacyl-sn-glycerol + Ethanolamine phosphate (R02052, EC 3.1.4.3). Catalysed by phospholipase C: UNH65_23645.
Phosphatidylglycerol => 1,2-Diacyl-sn-glycerol + 1,2-Diacyl-sn-glycerol. Phosphatidylglycerol + H2O <=> 1,2-Diacyl-sn-glycerol + sn-Glycerol 3-phosphate (R02027, EC 3.1.4.3). Catalysed by phospholipase C: UNH65_23645.
